Model Exported from COBRA Toolbox (lzh0321/dMORP-different-pH): 4. Nucleotide metabolism (part 9 of 11)
Organism: an organism or community that the file does not name
1529 reactions and 554 genes.

1106. XMP:pyrophosphate phosphoribosyltransferase (R0265_EXP_1)
   PRPP [cytoplasm] + XAN [cytoplasm] + 0.0393963 prot-A0A8B4BPT1 [unknownCompartment3] → PPi [cytoplasm] + XMP [cytoplasm]
   Genes: SAMN02745208_00285

1107. xanthosine-5'-phosphate:ammonia ligase (AMP-forming) (R0646)
   ATP [cytoplasm] + NH3 [cytoplasm] + XMP [cytoplasm] + 6.7249 prot-A0A8B4BZX6 [unknownCompartment3] → AMP [cytoplasm] + GMP [cytoplasm] + PPi [cytoplasm]
   Genes: SAMN02745208_02533

1108. xanthosine 5'-phosphate phosphohydrolase (R0794)
   H2O [cytoplasm] + XMP [cytoplasm] + 0.0200242 prot-A0A8B4BX87 [unknownCompartment3] → Phosphate [cytoplasm] + Xanthosine [cytoplasm]
   Genes: SAMN02745208_01989

1109. xanthosine 5'-phosphate phosphohydrolase (reversible) (R0794_REV)
   Phosphate [cytoplasm] + Xanthosine [cytoplasm] + 0.0200242 prot-A0A8B4BX87 [unknownCompartment3] → H2O [cytoplasm] + XMP [cytoplasm]
   Genes: SAMN02745208_01989

1110. XMP:pyrophosphate phosphoribosyltransferase (R0265_EXP_2)
   PRPP [cytoplasm] + XAN [cytoplasm] + 0.0381537 prot-A0A8B4BRZ3 [unknownCompartment3] → PPi [cytoplasm] + XMP [cytoplasm]
   Genes: SAMN02745208_01007

1111. xanthine:H+ symporter XanQ;xanthine:H+ symporter XanP (reversible) (T0078_REV)
   H+ [cytoplasm] + XAN [cytoplasm] + 0.264514 prot-A0A8B4BSQ5 [unknownCompartment3] → H+ [extracellular] + XAN [extracellular]
   Genes: SAMN02745208_00284

1112. xanthine:H+ symporter XanQ;xanthine:H+ symporter XanP (T0078)
   H+ [extracellular] + XAN [extracellular] + 0.264514 prot-A0A8B4BSQ5 [unknownCompartment3] → H+ [cytoplasm] + XAN [cytoplasm]
   Genes: SAMN02745208_00284

1113. thymidine phosphorylase (reversible) (R0657_REV)
   Thymine [cytoplasm] + deoxyribose-1-phosphate [cytoplasm] + 0.007215 prot-A0A8B4BUE9 [unknownCompartment3] → Phosphate [cytoplasm] + Thymidine [cytoplasm]
   Genes: SAMN02745208_01175

1114. ATP:thymidine 5-phosphotransferase (R0303)
   ATP [cytoplasm] + Thymidine [cytoplasm] + 0.0218262 prot-A0A8B4BWR6 [unknownCompartment3] → ADP [cytoplasm] + dTMP [cytoplasm]
   Genes: SAMN02745208_02685

1115. thymidine phosphorylase (R0657)
   Phosphate [cytoplasm] + Thymidine [cytoplasm] + 0.007215 prot-A0A8B4BUE9 [unknownCompartment3] → Thymine [cytoplasm] + deoxyribose-1-phosphate [cytoplasm]
   Genes: SAMN02745208_01175

1116. (R)-5,6-dihydrothymine:NAD+ oxidoreductase (reversible) (R0340_REV)
   H+ [cytoplasm] + NADH [cytoplasm] + Thymine [cytoplasm] + 0.155287 prot_standard [unknownCompartment3] → (R)-5-6-Dihydrothymine [cytoplasm] + NAD [cytoplasm]

1117. (R)-5,6-dihydrothymine amidohydrolase (R0335)
   (R)-5-6-Dihydrothymine [cytoplasm] + H2O [cytoplasm] + 0.155287 prot_standard [unknownCompartment3] → (R)-3-Ureidoisobutyrate [cytoplasm]

1118. (R)-5,6-dihydrothymine amidohydrolase (reversible) (R0335_REV)
   (R)-3-Ureidoisobutyrate [cytoplasm] + 0.155287 prot_standard [unknownCompartment3] → (R)-5-6-Dihydrothymine [cytoplasm] + H2O [cytoplasm]

1119. (R)-5,6-dihydrothymine:NAD+ oxidoreductase (R0340)
   (R)-5-6-Dihydrothymine [cytoplasm] + NAD [cytoplasm] + 0.155287 prot_standard [unknownCompartment3] → H+ [cytoplasm] + NADH [cytoplasm] + Thymine [cytoplasm]

1120. (R)-3-ureidoisobutyrate amidohydrolase (R0338)
   (R)-3-Ureidoisobutyrate [cytoplasm] + H2O [cytoplasm] + 0.155287 prot_standard [unknownCompartment3] → (R)-3-Amino-2-methylpropanoate [cytoplasm] + CO2 [cytoplasm] + NH3 [cytoplasm]

1121. (R)-3-ureidoisobutyrate amidohydrolase (reversible) (R0338_REV)
   (R)-3-Amino-2-methylpropanoate [cytoplasm] + CO2 [cytoplasm] + NH3 [cytoplasm] + 0.155287 prot_standard [unknownCompartment3] → (R)-3-Ureidoisobutyrate [cytoplasm] + H2O [cytoplasm]

1122. Sedoheptulose-7-phosphate:D-glyceraldehyde-3-phosphate (reversible) (R0033_REV)
   D-Xylulose5-phosphate [cytoplasm] + Ribose-5-phosphate [cytoplasm] + 2.86798 prot-A0A8B4BSP5 [unknownCompartment3] → Glyceraldehyde3-phosphate [cytoplasm] + Sedoheptulose7-phosphate [cytoplasm]
   Genes: SAMN02745208_00274

1123. ATP:Sedoheptulose 7-phosphate 1-phosphotransferase (R0011)
   ATP [cytoplasm] + Sedoheptulose7-phosphate [cytoplasm] + 0.0266495 prot-A0A8B4BQN2 [unknownCompartment3] → ADP [cytoplasm] + D-Sedoheptulose-1-7-bisphosphate [cytoplasm]
   Genes: SAMN02745208_00148

1124. Ribonucleotide reductase: GDP (R0262_EXP_2)
   GDP [cytoplasm] + Thioredoxin [cytoplasm] + 1.83917 prot-A0A8B4BSZ0 [unknownCompartment3] → H2O [cytoplasm] + Thioredoxin-disulfide [cytoplasm] + dGDP [cytoplasm]
   Genes: SAMN02745208_00969

1125. Ribonucleotide reductase: GDP (R0262_EXP_3)
   GDP [cytoplasm] + Thioredoxin [cytoplasm] + 0.861434 prot-A0A8B4BSK6 [unknownCompartment3] → H2O [cytoplasm] + Thioredoxin-disulfide [cytoplasm] + dGDP [cytoplasm]
   Genes: SAMN02745208_00967

1126. TRDR (reversible) (R0314_REV_EXP_1)
   NADP [cytoplasm] + Thioredoxin [cytoplasm] + 0.00730662 prot-A0A8B4BQD7 [unknownCompartment3] → H+ [cytoplasm] + NADPH [cytoplasm] + Thioredoxin-disulfide [cytoplasm]
   Genes: SAMN02745208_00562

1127. TRDR (reversible) (R0314_REV_EXP_2)
   NADP [cytoplasm] + Thioredoxin [cytoplasm] + 0.00728761 prot-A0A8B4BUB0 [unknownCompartment3] → H+ [cytoplasm] + NADPH [cytoplasm] + Thioredoxin-disulfide [cytoplasm]
   Genes: SAMN02745208_00620

1128. TRDR (reversible) (R0314_REV_EXP_3)
   NADP [cytoplasm] + Thioredoxin [cytoplasm] + 0.00786239 prot-A0A8B4BR71 [unknownCompartment3] → H+ [cytoplasm] + NADPH [cytoplasm] + Thioredoxin-disulfide [cytoplasm]
   Genes: SAMN02745208_00355

1129. TRDR (reversible) (R0314_REV_EXP_4)
   NADP [cytoplasm] + Thioredoxin [cytoplasm] + 0.00415641 prot-A0A8B4BYQ3 [unknownCompartment3] → H+ [cytoplasm] + NADPH [cytoplasm] + Thioredoxin-disulfide [cytoplasm]
   Genes: SAMN02745208_03065

1130. 2-Deoxyuridine 5-diphosphate:oxidized-thioredoxin (R0315_EXP_1)
   Thioredoxin [cytoplasm] + UDP [cytoplasm] + 2.07862 prot-A0A8B4BSW8 [unknownCompartment3] → H2O [cytoplasm] + Thioredoxin-disulfide [cytoplasm] + dUDP [cytoplasm]
   Genes: SAMN02745208_01158

1131. 2-Deoxyuridine 5-diphosphate:oxidized-thioredoxin (R0315_EXP_2)
   Thioredoxin [cytoplasm] + UDP [cytoplasm] + 1.83917 prot-A0A8B4BSZ0 [unknownCompartment3] → H2O [cytoplasm] + Thioredoxin-disulfide [cytoplasm] + dUDP [cytoplasm]
   Genes: SAMN02745208_00969

1132. 2-Deoxyuridine 5-diphosphate:oxidized-thioredoxin (R0315_EXP_3)
   Thioredoxin [cytoplasm] + UDP [cytoplasm] + 0.861434 prot-A0A8B4BSK6 [unknownCompartment3] → H2O [cytoplasm] + Thioredoxin-disulfide [cytoplasm] + dUDP [cytoplasm]
   Genes: SAMN02745208_00967

1133. APSPTi (R0339_EXP_1)
   APS [cytoplasm] + Thioredoxin [cytoplasm] + 2.51324 prot-A0A0B5X5D8 [unknownCompartment3] → AMP [cytoplasm] + H+ [cytoplasm] + Sulfite [cytoplasm] + Thioredoxin-disulfide [cytoplasm]
   Genes: SAMN02745208_03044

1134. APSPTi (R0339_EXP_2)
   APS [cytoplasm] + Thioredoxin [cytoplasm] + 2.26315 prot-A0A8B4BW18 [unknownCompartment3] → AMP [cytoplasm] + H+ [cytoplasm] + Sulfite [cytoplasm] + Thioredoxin-disulfide [cytoplasm]
   Genes: SAMN02745208_01860

1135. methionine sulfoxide reductase;methionine-S-sulfoxide reductase (R0675)
   L-Methionine-S-oxide [cytoplasm] + Thioredoxin [cytoplasm] + 3026.93 prot-A0A8B4BQX6 [unknownCompartment3] → H2O [cytoplasm] + L-Methionine [cytoplasm] + Thioredoxin-disulfide [cytoplasm]
   Genes: SAMN02745208_00176

1136. O-acetyl-L-homoserine acetate-lyase (L-homocysteine forming) (R0676_EXP_1)
   O-Acetyl-L-homoserine [cytoplasm] + Thioredoxin [cytoplasm] + Thiosulfate [cytoplasm] + 0.108629 prot-A0A8B4BT62 [unknownCompartment3] → Acetate [cytoplasm] + L-Homocysteine [cytoplasm] + Sulfite [cytoplasm] + Thioredoxin-disulfide [cytoplasm]
   Genes: SAMN02745208_01240

1137. O-acetyl-L-homoserine acetate-lyase (L-homocysteine forming) (R0676_EXP_2)
   O-Acetyl-L-homoserine [cytoplasm] + Thioredoxin [cytoplasm] + Thiosulfate [cytoplasm] + 0.106508 prot-A0A8B4BVG9 [unknownCompartment3] → Acetate [cytoplasm] + L-Homocysteine [cytoplasm] + Sulfite [cytoplasm] + Thioredoxin-disulfide [cytoplasm]
   Genes: SAMN02745208_02202

1138. ATP: 4-(Cytidine 5-diphospho)-2-C-methyl-D-erythritol (R0600)
   4-cytidine5-diphospho-2-C-methyl-D-erythritol [cytoplasm] + ATP [cytoplasm] + 0.434468 prot-A0A8B4BSK1 [unknownCompartment3] → 2-phospho-4-cytidine5-diphospho-2-C-methyl-D-erythritol [cytoplasm] + ADP [cytoplasm]
   Genes: SAMN02745208_01031

1139. 2-Phospho-4-(cytidine 5-diphospho)-2-C-methyl-D-erythritol (R0602)
   2-phospho-4-cytidine5-diphospho-2-C-methyl-D-erythritol [cytoplasm] + 1.74033 prot-A0A8B4BWZ3 [unknownCompartment3] → 2-C-methyl-D-erythritol2-4-cyclodiphosphate [cytoplasm] + CMP [cytoplasm]
   Genes: SAMN02745208_02547

1140. MECDPDH (R0607)
   2-C-methyl-D-erythritol2-4-cyclodiphosphate [cytoplasm] + H+ [cytoplasm] + NADH [cytoplasm] + 80.2629 prot-A0A8B4BTD2 [unknownCompartment3] → 1-Hydroxy-2-methyl-2-butenyl-4-diphosphate [cytoplasm] + H2O [cytoplasm] + NAD [cytoplasm]
   Genes: SAMN02745208_01125

1141. isopentenyl-diphosphate:NAD(P)+ oxidoreductase (R0604)
   1-Hydroxy-2-methyl-2-butenyl-4-diphosphate [cytoplasm] + H+ [cytoplasm] + NADPH [cytoplasm] + 0.204493 prot-A0A8B4BTC3 [unknownCompartment3] → H2O [cytoplasm] + Isopentenyldiphosphate [cytoplasm] + NADP [cytoplasm]
   Genes: SAMN02745208_01115

1142. Isopentenyl-diphosphate delta3-delta2-isomerase (R0590)
   Isopentenyldiphosphate [cytoplasm] + 0.000373207 prot-A0A8B4BUK4 [unknownCompartment3] → DMAPP [cytoplasm]
   Genes: SAMN02745208_00934

1143. Isopentenyl-diphosphate delta3-delta2-isomerase (reversible) (R0590_REV)
   DMAPP [cytoplasm] + 0.000373207 prot-A0A8B4BUK4 [unknownCompartment3] → Isopentenyldiphosphate [cytoplasm]
   Genes: SAMN02745208_00934

1144. Dimethylallyl-diphosphate:isopentenyl-diphosphate (R0591)
   DMAPP [cytoplasm] + Isopentenyldiphosphate [cytoplasm] + 6.20655 prot-A0A8B4BTF1 [unknownCompartment3] → Geranyldiphosphate [cytoplasm] + PPi [cytoplasm]
   Genes: SAMN02745208_01523

1145. Geranyl-diphosphate:isopentenyl-diphosphate geranyltrans-transferase (R0592)
   Geranyldiphosphate [cytoplasm] + Isopentenyldiphosphate [cytoplasm] + 0.199751 prot-A0A8B4BTF1 [unknownCompartment3] → Farnesyldiphosphate [cytoplasm] + PPi [cytoplasm]
   Genes: SAMN02745208_01523

1146. trans,trans-Farnesyl-diphosphate:isopentenyl-diphosphate (R0593)
   Farnesyldiphosphate [cytoplasm] + Isopentenyldiphosphate [cytoplasm] + 2.63308 prot-A0A8B4BTF1 [unknownCompartment3] → Geranylgeranyl-diphosphate [cytoplasm] + PPi [cytoplasm]
   Genes: SAMN02745208_01523

1147. di-trans,poly-cis-Decaprenyl-diphosphate:isopentenyl-diphosphate (R0605)
   Farnesyldiphosphate [cytoplasm] + 8 Isopentenyldiphosphate [cytoplasm] + 0.760665 prot-A0A8B4BQ69 [unknownCompartment3] → Bactoprenyl-diphosphate [cytoplasm] + 8 PPi [cytoplasm]
   Genes: SAMN02745208_00099

1148. Undecaprenyl-diphosphate phosphohydrolase (R0494_EXP_1)
   Bactoprenyl-diphosphate [cytoplasm] + H2O [cytoplasm] + 0.0294751 prot-A0A8B4BTR3 [unknownCompartment3] → Phosphate [cytoplasm] + Undecaprenylphosphate [cytoplasm]
   Genes: SAMN02745208_01455

1149. Undecaprenyl-diphosphate phosphohydrolase (R0494_EXP_2)
   Bactoprenyl-diphosphate [cytoplasm] + H2O [cytoplasm] + 0.0205862 prot-A0A8B4BYU6 [unknownCompartment3] → Phosphate [cytoplasm] + Undecaprenylphosphate [cytoplasm]
   Genes: SAMN02745208_02753

1150. heptaprenyl diphosphate synthase (R0768)
   Farnesyldiphosphate [cytoplasm] + 4 Isopentenyldiphosphate [cytoplasm] + 0.178064 prot-A0A8B4BPX0 [unknownCompartment3] + 0.207651 prot-A0A8B4BTG6 [unknownCompartment3] → 4 PPi [cytoplasm] + all-trans-Heptaprenyl-diphosphate [cytoplasm]
   Genes: SAMN02745208_00337 and SAMN02745208_00339

1151. rxn12008 (R0597)
   Isopentenyldiphosphate [cytoplasm] + all-trans-Heptaprenyl-diphosphate [cytoplasm] + 16.1727 prot-A0A8B4BPX0 [unknownCompartment3] + 18.8599 prot-A0A8B4BTG6 [unknownCompartment3] → Farnesylfarnesylgeraniol [cytoplasm] + PPi [cytoplasm]
   Genes: SAMN02745208_00337 and SAMN02745208_00339

1152. trans-hexaprenyltranstransferase (R0598)
   Isopentenyldiphosphate [cytoplasm] + all-trans-Hexaprenyl-diphosphate [cytoplasm] + 16.4264 prot-A0A8B4BPX0 [unknownCompartment3] + 19.1558 prot-A0A8B4BTG6 [unknownCompartment3] → PPi [cytoplasm] + all-trans-Heptaprenyl-diphosphate [cytoplasm]
   Genes: SAMN02745208_00337 and SAMN02745208_00339

1153. dimethyallyl diphosphate:NADP+ oxidoreductase (R0606)
   1-Hydroxy-2-methyl-2-butenyl-4-diphosphate [cytoplasm] + H+ [cytoplasm] + NADPH [cytoplasm] + 0.204493 prot-A0A8B4BTC3 [unknownCompartment3] → DMAPP [cytoplasm] + H2O [cytoplasm] + NADP [cytoplasm]
   Genes: SAMN02745208_01115

1154. R0459
   H2O [cytoplasm] + L-Histidinol-phosphate [cytoplasm] + 0.00283126 prot-A0A8B4BUC3 [unknownCompartment3] → L-Histidinol [cytoplasm] + Phosphate [cytoplasm]
   Genes: SAMN02745208_00640

1155. L-Histidinol:NAD+ oxidoreductase (R0458)
   L-Histidinol [cytoplasm] + NAD [cytoplasm] + 0.364706 prot-A0A8B4BTQ7 [unknownCompartment3] → H+ [cytoplasm] + L-Histidinal [cytoplasm] + NADH [cytoplasm]
   Genes: SAMN02745208_00641

1156. L-Histidinal:NAD+ oxidoreductase (R0457)
   H2O [cytoplasm] + L-Histidinal [cytoplasm] + NAD [cytoplasm] + 1.36667 prot-A0A8B4BTQ7 [unknownCompartment3] → H+ [cytoplasm] + L-Histidine [cytoplasm] + NADH [cytoplasm]
   Genes: SAMN02745208_00641

1157. RXN-8001 (R0644)
   H2O [cytoplasm] + L-Histidinol [cytoplasm] + 2 NAD [cytoplasm] + 0.364706 prot-A0A8B4BTQ7 [unknownCompartment3] → 2 H+ [cytoplasm] + L-Histidine [cytoplasm] + 2 NADH [cytoplasm]
   Genes: SAMN02745208_00641

1158. 2,3-Dihydroxy-3-methylbutanoate:NADP+ oxidoreductase (isomerizing) (reversible) (R0549_REV)
   2-3-Dihydroxy-isovalerate [cytoplasm] + NADP [cytoplasm] + 0.133816 prot-A0A8B4BU23 [unknownCompartment3] → (S)-2-Acetolactate [cytoplasm] + H+ [cytoplasm] + NADPH [cytoplasm]
   Genes: SAMN02745208_00707

1159. (R)-Mevalonate:NAD+ oxidoreductase (CoA-acetylating) (R0594)
   2 H+ [cytoplasm] + HMG-CoA [cytoplasm] + 2 NADH [cytoplasm] + 0.39527 prot-A0A8B4BUM2 [unknownCompartment3] → (R)-Mevalonate [cytoplasm] + CoA [cytoplasm] + 2 NAD [cytoplasm]
   Genes: SAMN02745208_00993

1160. (R)-Mevalonate:NAD+ oxidoreductase (CoA-acetylating) (reversible) (R0594_REV)
   (R)-Mevalonate [cytoplasm] + CoA [cytoplasm] + 2 NAD [cytoplasm] + 0.322526 prot-A0A8B4BUM2 [unknownCompartment3] → 2 H+ [cytoplasm] + HMG-CoA [cytoplasm] + 2 NADH [cytoplasm]
   Genes: SAMN02745208_00993

1161. ATP:(R)-mevalonate 5-phosphotransferase (R0595)
   (R)-Mevalonate [cytoplasm] + ATP [cytoplasm] + 0.0612032 prot-A0A8B4BY11 [unknownCompartment3] → (R)-5-Phosphomevalonate [cytoplasm] + ADP [cytoplasm]
   Genes: SAMN02745208_01876

1162. ATP:(R)-5-phosphomevalonate phosphotransferase (R0596)
   (R)-5-Phosphomevalonate [cytoplasm] + ATP [cytoplasm] + 3.17712 prot-A0A8B4BUQ2 [unknownCompartment3] → (R)-5-Diphosphomevalonate [cytoplasm] + ADP [cytoplasm]
   Genes: SAMN02745208_01878

1163. ATP:(R)-5-diphosphomevalonate carboxy-lyase (dehydrating) (R0589)
   (R)-5-Diphosphomevalonate [cytoplasm] + ATP [cytoplasm] + 1.67401 prot-A0A8B4BWY0 [unknownCompartment3] → ADP [cytoplasm] + CO2 [cytoplasm] + Isopentenyldiphosphate [cytoplasm] + Phosphate [cytoplasm]
   Genes: SAMN02745208_01877

1164. 2-methylacetoacetyl-coenzyme A reductase;3-hydroxy-2-methylbutyryl-CoA dehydrogenase (reversible) (R0708_REV_EXP_1)
   2-Methylacetoacetyl-CoA [cytoplasm] + H+ [cytoplasm] + NADH [cytoplasm] + 0.289031 prot-A0A8B4BW45 [unknownCompartment3] → (S)-3-Hydroxy-2-methylbutyryl-CoA [cytoplasm] + NAD [cytoplasm]
   Genes: SAMN02745208_02428

1165. 2-methylacetoacetyl-coenzyme A reductase;3-hydroxy-2-methylbutyryl-CoA dehydrogenase (R0708_EXP_1)
   (S)-3-Hydroxy-2-methylbutyryl-CoA [cytoplasm] + NAD [cytoplasm] + 0.357724 prot-A0A8B4BW45 [unknownCompartment3] → 2-Methylacetoacetyl-CoA [cytoplasm] + H+ [cytoplasm] + NADH [cytoplasm]
   Genes: SAMN02745208_02428

1166. 2-methylacetoacetyl-coenzyme A reductase;3-hydroxy-2-methylbutyryl-CoA dehydrogenase (reversible) (R0708_REV_EXP_2)
   2-Methylacetoacetyl-CoA [cytoplasm] + H+ [cytoplasm] + NADH [cytoplasm] + 1.35256 prot-A0A8B4BV79 [unknownCompartment3] → (S)-3-Hydroxy-2-methylbutyryl-CoA [cytoplasm] + NAD [cytoplasm]
   Genes: SAMN02745208_01977

1167. 2-methylacetoacetyl-coenzyme A reductase;3-hydroxy-2-methylbutyryl-CoA dehydrogenase (R0708_EXP_2)
   (S)-3-Hydroxy-2-methylbutyryl-CoA [cytoplasm] + NAD [cytoplasm] + 1.4988 prot-A0A8B4BV79 [unknownCompartment3] → 2-Methylacetoacetyl-CoA [cytoplasm] + H+ [cytoplasm] + NADH [cytoplasm]
   Genes: SAMN02745208_01977

1168. tiglyl-CoA hydrase;2-methyl-3-hydroxybutyryl-CoA hydro-lyase (R0709_EXP_1)
   (S)-3-Hydroxy-2-methylbutyryl-CoA [cytoplasm] + 0.00136693 prot-A0A8B4BUK0 [unknownCompartment3] → 2-Methylbut-2-enoyl-CoA [cytoplasm] + H2O [cytoplasm]
   Genes: SAMN02745208_01776

1169. tiglyl-CoA hydrase;2-methyl-3-hydroxybutyryl-CoA hydro-lyase (reversible) (R0709_REV_EXP_1)
   2-Methylbut-2-enoyl-CoA [cytoplasm] + H2O [cytoplasm] + 0.00136693 prot-A0A8B4BUK0 [unknownCompartment3] → (S)-3-Hydroxy-2-methylbutyryl-CoA [cytoplasm]
   Genes: SAMN02745208_01776

1170. tiglyl-CoA hydrase;2-methyl-3-hydroxybutyryl-CoA hydro-lyase (R0709_EXP_2)
   (S)-3-Hydroxy-2-methylbutyryl-CoA [cytoplasm] + 0.00140242 prot-A0A8B4BU05 [unknownCompartment3] → 2-Methylbut-2-enoyl-CoA [cytoplasm] + H2O [cytoplasm]
   Genes: SAMN02745208_00539

1171. tiglyl-CoA hydrase;2-methyl-3-hydroxybutyryl-CoA hydro-lyase (reversible) (R0709_REV_EXP_2)
   2-Methylbut-2-enoyl-CoA [cytoplasm] + H2O [cytoplasm] + 0.00140242 prot-A0A8B4BU05 [unknownCompartment3] → (S)-3-Hydroxy-2-methylbutyryl-CoA [cytoplasm]
   Genes: SAMN02745208_00539

1172. 2-deoxy-D-ribose 1-phosphate 1,5-phosphomutase (reversible) (R0039_REV)
   deoxyribose-5-phosphate [cytoplasm] + 0.0712219 prot-A0A8B4BT22 [unknownCompartment3] → deoxyribose-1-phosphate [cytoplasm]
   Genes: SAMN02745208_01176

1173. S-(5-deoxy-D-ribos-5-yl)-L-homocysteine homocysteine-lyase (R0391)
   S-Ribosyl-homocysteine [cytoplasm] + 7.69965 prot-A0A8B4BV29 [unknownCompartment3] → 4-5-dihydroxy-2-3-pentanedione [cytoplasm] + L-Homocysteine [cytoplasm]
   Genes: SAMN02745208_01927

1174. LL-2,6-Diaminoheptanedioate 2-epimerase (R0435)
   LL-2-6-Diaminopimelate [cytoplasm] + 0.0792491 prot-A0A8B4BQL5 [unknownCompartment3] → meso-2-6-Diaminopimelate [cytoplasm]
   Genes: SAMN02745208_00005

1175. meso-2,6-Diaminoheptanedioate carboxy-lyase (R0429)
   meso-2-6-Diaminopimelate [cytoplasm] + 0.952822 prot-A0A8B4BWI3 [unknownCompartment3] → CO2 [cytoplasm] + L-Lysine [cytoplasm]
   Genes: SAMN02745208_01393

1176. L-Lysine carboxy-lyase (R0430)
   L-Lysine [cytoplasm] + 0.495009 prot-A0A8B4BRD2 [unknownCompartment3] → CO2 [cytoplasm] + Cadaverine [cytoplasm]
   Genes: SAMN02745208_00424

1177. LL-2,6-Diaminoheptanedioate 2-epimerase (reversible) (R0435_REV)
   meso-2-6-Diaminopimelate [cytoplasm] + 0.0792491 prot-A0A8B4BQL5 [unknownCompartment3] → LL-2-6-Diaminopimelate [cytoplasm]
   Genes: SAMN02745208_00005

1178. tetradecanoyl-CoA:electron-transfer flavoprotein 2,3-oxidoreductase (R0199)
   FAD [cytoplasm] + Tetradecanoyl-CoA [cytoplasm] + 2.14699 prot-A0A8B4BSC7 [unknownCompartment3] → FADH2 [cytoplasm] + trans-Tetradec-2-enoyl-CoA [cytoplasm]
   Genes: SAMN02745208_00950

1179. tetradecanoyl-CoA:electron-transfer flavoprotein 2,3-oxidoreductase (reversible) (R0199_REV)
   FADH2 [cytoplasm] + trans-Tetradec-2-enoyl-CoA [cytoplasm] + 0.360839 prot-A0A8B4BSC7 [unknownCompartment3] → FAD [cytoplasm] + Tetradecanoyl-CoA [cytoplasm]
   Genes: SAMN02745208_00950

1180. (S)-3-Hydroxytetradecanoyl-CoA hydro-lyase (reversible) (R0204_REV)
   H2O [cytoplasm] + trans-Tetradec-2-enoyl-CoA [cytoplasm] + 0.00136693 prot-A0A8B4BUK0 [unknownCompartment3] → (S)-3-Hydroxytetradecanoyl-CoA [cytoplasm]
   Genes: SAMN02745208_01776

1181. (S)-3-Hydroxytetradecanoyl-CoA:NAD+ oxidoreductase (R0203_EXP_1)
   (S)-3-Hydroxytetradecanoyl-CoA [cytoplasm] + NAD [cytoplasm] + 0.000194335 prot-A0A8B4BW45 [unknownCompartment3] → 3-Oxotetradecanoyl-CoA [cytoplasm] + H+ [cytoplasm] + NADH [cytoplasm]
   Genes: SAMN02745208_02428

1182. (S)-3-Hydroxytetradecanoyl-CoA:NAD+ oxidoreductase (reversible) (R0203_REV_EXP_1)
   3-Oxotetradecanoyl-CoA [cytoplasm] + H+ [cytoplasm] + NADH [cytoplasm] + 0.0173377 prot-A0A8B4BW45 [unknownCompartment3] → (S)-3-Hydroxytetradecanoyl-CoA [cytoplasm] + NAD [cytoplasm]
   Genes: SAMN02745208_02428

1183. (S)-3-Hydroxytetradecanoyl-CoA:NAD+ oxidoreductase (R0203_EXP_2)
   (S)-3-Hydroxytetradecanoyl-CoA [cytoplasm] + NAD [cytoplasm] + 0.000532723 prot-A0A8B4BV79 [unknownCompartment3] → 3-Oxotetradecanoyl-CoA [cytoplasm] + H+ [cytoplasm] + NADH [cytoplasm]
   Genes: SAMN02745208_01977

1184. (S)-3-Hydroxytetradecanoyl-CoA:NAD+ oxidoreductase (reversible) (R0203_REV_EXP_2)
   3-Oxotetradecanoyl-CoA [cytoplasm] + H+ [cytoplasm] + NADH [cytoplasm] + 0.0475272 prot-A0A8B4BV79 [unknownCompartment3] → (S)-3-Hydroxytetradecanoyl-CoA [cytoplasm] + NAD [cytoplasm]
   Genes: SAMN02745208_01977

1185. (S)-3-Hydroxytetradecanoyl-CoA hydro-lyase (R0204)
   (S)-3-Hydroxytetradecanoyl-CoA [cytoplasm] + 0.00136693 prot-A0A8B4BUK0 [unknownCompartment3] → H2O [cytoplasm] + trans-Tetradec-2-enoyl-CoA [cytoplasm]
   Genes: SAMN02745208_01776

1186. (S)-3-Hydroxyhexadecanoyl-CoA hydro-lyase (R0202)
   (S)-3-Hydroxyhexadecanoyl-CoA [cytoplasm] + 0.00136693 prot-A0A8B4BUK0 [unknownCompartment3] → H2O [cytoplasm] + trans-Hexadec-2-enoyl-CoA [cytoplasm]
   Genes: SAMN02745208_01776

1187. palmitoyl-CoA:electron-transfer flavoprotein 2,3-oxidoreductase (reversible) (R0193_REV)
   FADH2 [cytoplasm] + trans-Hexadec-2-enoyl-CoA [cytoplasm] + 0.360839 prot-A0A8B4BSC7 [unknownCompartment3] → FAD [cytoplasm] + Palmitoyl-CoA [cytoplasm]
   Genes: SAMN02745208_00950

1188. palmitoyl-CoA:electron-transfer flavoprotein 2,3-oxidoreductase (R0193)
   FAD [cytoplasm] + Palmitoyl-CoA [cytoplasm] + 0.360839 prot-A0A8B4BSC7 [unknownCompartment3] → FADH2 [cytoplasm] + trans-Hexadec-2-enoyl-CoA [cytoplasm]
   Genes: SAMN02745208_00950

1189. (S)-3-Hydroxyhexadecanoyl-CoA hydro-lyase (reversible) (R0202_REV)
   H2O [cytoplasm] + trans-Hexadec-2-enoyl-CoA [cytoplasm] + 0.00136693 prot-A0A8B4BUK0 [unknownCompartment3] → (S)-3-Hydroxyhexadecanoyl-CoA [cytoplasm]
   Genes: SAMN02745208_01776

1190. palmitoyl-CoA hydrolase;Acyl-coenzyme A thioesterase 8;acyl-coenzyme A thioester hydrolase;Cytosolic acyl coenzyme A thioester hydrolase-like;palmitoyl-CoA thioesterase (R0649)
   H2O [cytoplasm] + Palmitoyl-CoA [cytoplasm] + 0.0542447 prot-A0A8B4BX60 [unknownCompartment3] → CoA [cytoplasm] + Hexadecanoic-acid [cytoplasm]
   Genes: SAMN02745208_01959

1191. Hexadecanoic_acid:CoA ligase (AMP-forming) (R0194_EXP_1)
   ATP [cytoplasm] + CoA [cytoplasm] + Hexadecanoic-acid [cytoplasm] + 545.057 prot-A0A8B4BST9 [unknownCompartment3] → AMP [cytoplasm] + PPi [cytoplasm] + Palmitoyl-CoA [cytoplasm]
   Genes: SAMN02745208_00504

1192. Hexadecanoic_acid:CoA ligase (AMP-forming) (R0194_EXP_2)
   ATP [cytoplasm] + CoA [cytoplasm] + Hexadecanoic-acid [cytoplasm] + 538.4 prot-A0A8B4BW49 [unknownCompartment3] → AMP [cytoplasm] + PPi [cytoplasm] + Palmitoyl-CoA [cytoplasm]
   Genes: SAMN02745208_01582

1193. Hexadecanoic_acid:CoA ligase (AMP-forming) (R0194_EXP_3)
   ATP [cytoplasm] + CoA [cytoplasm] + Hexadecanoic-acid [cytoplasm] + 609.473 prot-A0A8B4BV57 [unknownCompartment3] → AMP [cytoplasm] + PPi [cytoplasm] + Palmitoyl-CoA [cytoplasm]
   Genes: SAMN02745208_01778

1194. (S)-Hydroxyhexanoyl-CoA hydro-lyase (R0208)
   (S)-Hydroxyhexanoyl-CoA [cytoplasm] + 0.00136693 prot-A0A8B4BUK0 [unknownCompartment3] → H2O [cytoplasm] + trans-Hex-2-enoyl-CoA [cytoplasm]
   Genes: SAMN02745208_01776

1195. (S)-Hydroxyhexanoyl-CoA hydro-lyase (reversible) (R0208_REV)
   H2O [cytoplasm] + trans-Hex-2-enoyl-CoA [cytoplasm] + 0.00136693 prot-A0A8B4BUK0 [unknownCompartment3] → (S)-Hydroxyhexanoyl-CoA [cytoplasm]
   Genes: SAMN02745208_01776

1196. hexanoyl-CoA:electron-transfer flavoprotein 2,3-oxidoreductase (reversible) (R0209_REV)
   FADH2 [cytoplasm] + trans-Hex-2-enoyl-CoA [cytoplasm] + 0.360839 prot-A0A8B4BSC7 [unknownCompartment3] → FAD [cytoplasm] + Hexanoyl-CoA [cytoplasm]
   Genes: SAMN02745208_00950

1197. hexanoyl-CoA:electron-transfer flavoprotein 2,3-oxidoreductase (R0209)
   FAD [cytoplasm] + Hexanoyl-CoA [cytoplasm] + 0.412883 prot-A0A8B4BSC7 [unknownCompartment3] → FADH2 [cytoplasm] + trans-Hex-2-enoyl-CoA [cytoplasm]
   Genes: SAMN02745208_00950

1198. (S)-hydroxyoctanoyl-CoA:NAD+ oxidoreductase (reversible) (R0206_REV_EXP_1)
   3-Oxooctanoyl-CoA [cytoplasm] + H+ [cytoplasm] + NADH [cytoplasm] + 0.0173377 prot-A0A8B4BW45 [unknownCompartment3] → (S)-3-Hydroxyoctanoyl-CoA [cytoplasm] + NAD [cytoplasm]
   Genes: SAMN02745208_02428

1199. (S)-hydroxyoctanoyl-CoA:NAD+ oxidoreductase (R0206_EXP_1)
   (S)-3-Hydroxyoctanoyl-CoA [cytoplasm] + NAD [cytoplasm] + 0.000194335 prot-A0A8B4BW45 [unknownCompartment3] → 3-Oxooctanoyl-CoA [cytoplasm] + H+ [cytoplasm] + NADH [cytoplasm]
   Genes: SAMN02745208_02428

1200. (S)-hydroxyoctanoyl-CoA:NAD+ oxidoreductase (reversible) (R0206_REV_EXP_2)
   3-Oxooctanoyl-CoA [cytoplasm] + H+ [cytoplasm] + NADH [cytoplasm] + 0.0475272 prot-A0A8B4BV79 [unknownCompartment3] → (S)-3-Hydroxyoctanoyl-CoA [cytoplasm] + NAD [cytoplasm]
   Genes: SAMN02745208_01977

1201. (S)-hydroxyoctanoyl-CoA:NAD+ oxidoreductase (R0206_EXP_2)
   (S)-3-Hydroxyoctanoyl-CoA [cytoplasm] + NAD [cytoplasm] + 0.000532723 prot-A0A8B4BV79 [unknownCompartment3] → 3-Oxooctanoyl-CoA [cytoplasm] + H+ [cytoplasm] + NADH [cytoplasm]
   Genes: SAMN02745208_01977

1202. (S)-Hydroxyoctanoyl-CoA hydro-lyase (R0207)
   (S)-3-Hydroxyoctanoyl-CoA [cytoplasm] + 0.00136693 prot-A0A8B4BUK0 [unknownCompartment3] → H2O [cytoplasm] + trans-Oct-2-enoyl-CoA [cytoplasm]
   Genes: SAMN02745208_01776

1203. octanoyl-CoA:electron-transfer flavoprotein 2-oxidoreductase (reversible) (R0197_REV)
   FADH2 [cytoplasm] + trans-Oct-2-enoyl-CoA [cytoplasm] + 0.360839 prot-A0A8B4BSC7 [unknownCompartment3] → FAD [cytoplasm] + Octanoyl-CoA [cytoplasm]
   Genes: SAMN02745208_00950

1204. octanoyl-CoA:electron-transfer flavoprotein 2-oxidoreductase (R0197)
   FAD [cytoplasm] + Octanoyl-CoA [cytoplasm] + 0.360839 prot-A0A8B4BSC7 [unknownCompartment3] → FADH2 [cytoplasm] + trans-Oct-2-enoyl-CoA [cytoplasm]
   Genes: SAMN02745208_00950

1205. (S)-Hydroxyoctanoyl-CoA hydro-lyase (reversible) (R0207_REV)
   H2O [cytoplasm] + trans-Oct-2-enoyl-CoA [cytoplasm] + 0.00136693 prot-A0A8B4BUK0 [unknownCompartment3] → (S)-3-Hydroxyoctanoyl-CoA [cytoplasm]
   Genes: SAMN02745208_01776

1206. decanoyl-CoA:electron-transfer flavoprotein 2,3-oxidoreductase (R0210)
   Decanoyl-CoA [cytoplasm] + FAD [cytoplasm] + 1.10102 prot-A0A8B4BSC7 [unknownCompartment3] → FADH2 [cytoplasm] + trans-Dec-2-enoyl-CoA [cytoplasm]
   Genes: SAMN02745208_00950

1207. (S)-Hydroxydecanoyl-CoA hydro-lyase (reversible) (R0205_REV)
   H2O [cytoplasm] + trans-Dec-2-enoyl-CoA [cytoplasm] + 0.00136693 prot-A0A8B4BUK0 [unknownCompartment3] → (S)-Hydroxydecanoyl-CoA [cytoplasm]
   Genes: SAMN02745208_01776

1208. (S)-Hydroxydecanoyl-CoA:NAD+ oxidoreductase (R0187_EXP_1)
   (S)-Hydroxydecanoyl-CoA [cytoplasm] + NAD [cytoplasm] + 0.000194335 prot-A0A8B4BW45 [unknownCompartment3] → 3-Oxodecanoyl-CoA [cytoplasm] + H+ [cytoplasm] + NADH [cytoplasm]
   Genes: SAMN02745208_02428

1209. (S)-Hydroxydecanoyl-CoA:NAD+ oxidoreductase (reversible) (R0187_REV_EXP_1)
   3-Oxodecanoyl-CoA [cytoplasm] + H+ [cytoplasm] + NADH [cytoplasm] + 0.0173377 prot-A0A8B4BW45 [unknownCompartment3] → (S)-Hydroxydecanoyl-CoA [cytoplasm] + NAD [cytoplasm]
   Genes: SAMN02745208_02428

1210. (S)-Hydroxydecanoyl-CoA:NAD+ oxidoreductase (R0187_EXP_2)
   (S)-Hydroxydecanoyl-CoA [cytoplasm] + NAD [cytoplasm] + 0.000532723 prot-A0A8B4BV79 [unknownCompartment3] → 3-Oxodecanoyl-CoA [cytoplasm] + H+ [cytoplasm] + NADH [cytoplasm]
   Genes: SAMN02745208_01977

1211. (S)-Hydroxydecanoyl-CoA:NAD+ oxidoreductase (reversible) (R0187_REV_EXP_2)
   3-Oxodecanoyl-CoA [cytoplasm] + H+ [cytoplasm] + NADH [cytoplasm] + 0.0475272 prot-A0A8B4BV79 [unknownCompartment3] → (S)-Hydroxydecanoyl-CoA [cytoplasm] + NAD [cytoplasm]
   Genes: SAMN02745208_01977

1212. (S)-Hydroxydecanoyl-CoA hydro-lyase (R0205)
   (S)-Hydroxydecanoyl-CoA [cytoplasm] + 0.00136693 prot-A0A8B4BUK0 [unknownCompartment3] → H2O [cytoplasm] + trans-Dec-2-enoyl-CoA [cytoplasm]
   Genes: SAMN02745208_01776

1213. decanoyl-CoA:electron-transfer flavoprotein 2,3-oxidoreductase (reversible) (R0210_REV)
   FADH2 [cytoplasm] + trans-Dec-2-enoyl-CoA [cytoplasm] + 0.360839 prot-A0A8B4BSC7 [unknownCompartment3] → Decanoyl-CoA [cytoplasm] + FAD [cytoplasm]
   Genes: SAMN02745208_00950

1214. (S)-3-Hydroxydodecanoyl-CoA hydro-lyase (R0201)
   (S)-3-Hydroxydodecanoyl-CoA [cytoplasm] + 0.00136693 prot-A0A8B4BUK0 [unknownCompartment3] → 2-trans-Dodecenoyl-CoA [cytoplasm] + H2O [cytoplasm]
   Genes: SAMN02745208_01776

1215. lauroyl-CoA:electron-transfer flavoprotein 2,3-oxidoreductase (reversible) (R0198_REV)
   2-trans-Dodecenoyl-CoA [cytoplasm] + FADH2 [cytoplasm] + 0.360839 prot-A0A8B4BSC7 [unknownCompartment3] → FAD [cytoplasm] + Lauroyl-CoA [cytoplasm]
   Genes: SAMN02745208_00950

1216. lauroyl-CoA:electron-transfer flavoprotein 2,3-oxidoreductase (R0198)
   FAD [cytoplasm] + Lauroyl-CoA [cytoplasm] + 0.360839 prot-A0A8B4BSC7 [unknownCompartment3] → 2-trans-Dodecenoyl-CoA [cytoplasm] + FADH2 [cytoplasm]
   Genes: SAMN02745208_00950

1217. (S)-3-Hydroxydodecanoyl-CoA hydro-lyase (reversible) (R0201_REV)
   2-trans-Dodecenoyl-CoA [cytoplasm] + H2O [cytoplasm] + 0.00136693 prot-A0A8B4BUK0 [unknownCompartment3] → (S)-3-Hydroxydodecanoyl-CoA [cytoplasm]
   Genes: SAMN02745208_01776

1218. acetyl-CoA:enzyme N6-(dihydrolipoyl)lysine S-acetyltransferase (R0020_EXP_3)
   CoA [cytoplasm] + S-Acetyldihydrolipoamide [cytoplasm] + 5.44954 prot-A0A8B4BQX9 [unknownCompartment3] → Acetyl-CoA [cytoplasm] + Dihydrolipoamide [cytoplasm]
   Genes: SAMN02745208_00427

1219. tartronate semialdehyde reductase (R0666)
   2-Hydroxy-3-oxopropanoate [cytoplasm] + H+ [cytoplasm] + NADPH [cytoplasm] + 0.0350412 prot-A0A8B4BR10 [unknownCompartment3] → Glycerate [cytoplasm] + NADP [cytoplasm]
   Genes: SAMN02745208_00447

1220. Glycerol:NAD+ oxidoreductase (R0213_EXP_1)
   Glycerol [cytoplasm] + NAD [cytoplasm] + 3.25926 prot-A0A8B4BSA5 [unknownCompartment3] → Glycerone [cytoplasm] + H+ [cytoplasm] + NADH [cytoplasm]
   Genes: SAMN02745208_00928

1221. ATP:glycerone phosphotransferase (R0212)
   ATP [cytoplasm] + Glycerone [cytoplasm] + 0.413278 prot-A0A8B4BS87 [unknownCompartment3] + 0.155542 prot-A0A8B4BUF3 [unknownCompartment3] + 0.235753 prot-A0A8B4BV49 [unknownCompartment3] → ADP [cytoplasm] + Glycerone-phosphate [cytoplasm]
   Genes: SAMN02745208_00912 and SAMN02745208_00911 and SAMN02745208_00910

1222. Glycerol:NAD+ oxidoreductase (reversible) (R0213_REV_EXP_1)
   Glycerone [cytoplasm] + H+ [cytoplasm] + NADH [cytoplasm] + 0.111247 prot-A0A8B4BSA5 [unknownCompartment3] → Glycerol [cytoplasm] + NAD [cytoplasm]
   Genes: SAMN02745208_00928

1223. Glycerol:NAD+ oxidoreductase (R0213_EXP_2)
   Glycerol [cytoplasm] + NAD [cytoplasm] + 3.25405 prot-A0A8B4BXZ5 [unknownCompartment3] → Glycerone [cytoplasm] + H+ [cytoplasm] + NADH [cytoplasm]
   Genes: SAMN02745208_01865

1224. Glycerol:NAD+ oxidoreductase (reversible) (R0213_REV_EXP_2)
   Glycerone [cytoplasm] + H+ [cytoplasm] + NADH [cytoplasm] + 0.111069 prot-A0A8B4BXZ5 [unknownCompartment3] → Glycerol [cytoplasm] + NAD [cytoplasm]
   Genes: SAMN02745208_01865

1225. R0233 (R0233_EXP_2)
   2 Phosphatidylglycerol [cytoplasm] + 0.320479 prot-A0A8B4BWT4 [unknownCompartment3] → Cardiolipin [cytoplasm] + Glycerol [cytoplasm]
   Genes: SAMN02745208_02204

1226. 1-(5-Phospho-D-ribosyl)-ATP:pyrophosphate phosphoribosyl-transferase (R0456)
   ATP [cytoplasm] + PRPP [cytoplasm] + 2.35988 prot-A0A8B4BQK4 [unknownCompartment3] + 4.33169 prot-A0A8B4BTV9 [unknownCompartment3] → PPi [cytoplasm] + Phosphoribosyl-ATP [cytoplasm]
   Genes: SAMN02745208_00642 and SAMN02745208_00643

1227. Phosphoribosyl-ATP pyrophosphohydrolase (R0462)
   H2O [cytoplasm] + Phosphoribosyl-ATP [cytoplasm] + 2.50442 prot-A0A8B4BRV1 [unknownCompartment3] → PPi [cytoplasm] + Phosphoribosyl-AMP [cytoplasm]
   Genes: SAMN02745208_00636

1228. 1-(5-phospho-D-ribosyl)-AMP 1,6-hydrolase (R0463)
   H2O [cytoplasm] + Phosphoribosyl-AMP [cytoplasm] + 0.702553 prot-A0A8B4BRV1 [unknownCompartment3] → phosphoribosylformiminoaicar-phosphate [cytoplasm]
   Genes: SAMN02745208_00636

1229. N-(5-Phospho-D-ribosylformimino)-5-amino-1- (R0466)
   phosphoribosylformiminoaicar-phosphate [cytoplasm] + 0.21776 prot-A0A8B4BS10 [unknownCompartment3] → phosphoribulosylformimino-AICAR-phosphate [cytoplasm]
   Genes: SAMN02745208_00638

1230. N-(5-Phospho-D-ribosylformimino)-5-amino-1- (reversible) (R0466_REV)
   phosphoribulosylformimino-AICAR-phosphate [cytoplasm] + 0.21776 prot-A0A8B4BS10 [unknownCompartment3] → phosphoribosylformiminoaicar-phosphate [cytoplasm]
   Genes: SAMN02745208_00638

1231. L-ribulose-5-phosphate 4-epimerase (reversible) (R0055_REV)
   D-Xylulose5-phosphate [cytoplasm] + 0.177686 prot-A0A8B4BVM4 [unknownCompartment3] → L-Ribulose-5-phosphate [cytoplasm]
   Genes: SAMN02745208_02215

1232. L-ribulose-5-phosphate 4-epimerase (R0055)
   L-Ribulose-5-phosphate [cytoplasm] + 0.177686 prot-A0A8B4BVM4 [unknownCompartment3] → D-Xylulose5-phosphate [cytoplasm]
   Genes: SAMN02745208_02215

1233. cytochrome oxidase bd (menaquinol-8: 2 protons) (R0140)
   2 H+ [cytoplasm] + Menaquinol-8 [cytoplasm] + 0.5 O2 [cytoplasm] + 1.62828 prot-A0A8B4BXY8 [unknownCompartment3] + 2.26937 prot-A0A8B4BZG1 [unknownCompartment3] → 2 H+OXPHOS [cytoplasm] + H2O [cytoplasm] + Menaquinone-8 [cytoplasm]
   Genes: SAMN02745208_02843 and SAMN02745208_02844

1234. FOF1-type ATP synthase (R0141)
   ADP [cytoplasm] + 3 H+OXPHOS [cytoplasm] + Phosphate [cytoplasm] + 0.0835312 prot-A0A8B4BV46 [unknownCompartment3] + 0.0628088 prot-A0A8B4BVA7 [unknownCompartment3] + 0.15994 prot-A0A8B4BVB0 [unknownCompartment3] + 0.0220737 prot-A0A8B4BVC0 [unknownCompartment3] + 0.0609274 prot-A0A8B4BVR1 [unknownCompartment3] + 0.0472406 prot-A0A8B4BX55 [unknownCompartment3] + 0.0988328 prot-A0A8B4BXA8 [unknownCompartment3] + 0.170968 prot-A0A8B4BYE7 [unknownCompartment3] → ATP [cytoplasm] + 3 H+ [cytoplasm] + H2O [cytoplasm]
   Genes: SAMN02745208_02011 and SAMN02745208_02010 and SAMN02745208_02009 and SAMN02745208_02008 and SAMN02745208_02007 and SAMN02745208_02006 and SAMN02745208_02005 and SAMN02745208_02004

1235. NADH dehydrogenase (menaquinone-8 & 0 protons) (R0139_EXP_1)
   3 H+ [cytoplasm] + Menaquinone-8 [cytoplasm] + NADH [cytoplasm] + 0.010557 prot-A0A8B4BXE4 [unknownCompartment3] → Menaquinol-8 [cytoplasm] + NAD [cytoplasm]
   Genes: SAMN02745208_02125

1236. NADH dehydrogenase (menaquinone-8 & 0 protons) (R0139_EXP_2)
   3 H+ [cytoplasm] + Menaquinone-8 [cytoplasm] + NADH [cytoplasm] + 0.0100513 prot-A0A8B4BXR1 [unknownCompartment3] → Menaquinol-8 [cytoplasm] + NAD [cytoplasm]
   Genes: SAMN02745208_02263

1237. Isocitrate:NADP+ oxidoreductase (decarboxylating) (reversible) (R0019_REV)
   H+ [cytoplasm] + NADPH [cytoplasm] + Oxalosuccinate [cytoplasm] + 0.050976 prot-A0A8B4BSL7 [unknownCompartment3] → Isocitrate [cytoplasm] + NADP [cytoplasm]
   Genes: SAMN02745208_00143

1238. Isocitrate glyoxylate-lyase (R0113)
   Isocitrate [cytoplasm] + 0.0163948 prot-A0A8B4BTB2 [unknownCompartment3] → Glyoxylate [cytoplasm] + Succinate [cytoplasm]
   Genes: SAMN02745208_01304

1239. isocitrate hydro-lyase (reversible) (R0121_REV)
   Isocitrate [cytoplasm] + 25.3338 prot-A0A8B4BRF4 [unknownCompartment3] → H2O [cytoplasm] + cis-Aconitate [cytoplasm]
   Genes: SAMN02745208_00597

1240. isocitrate hydro-lyase (R0121)
   H2O [cytoplasm] + cis-Aconitate [cytoplasm] + 5.35908 prot-A0A8B4BRF4 [unknownCompartment3] → Isocitrate [cytoplasm]
   Genes: SAMN02745208_00597

1241. aconitase (reversible) (R0650_REV)
   Isocitrate [cytoplasm] + 25.3338 prot-A0A8B4BRF4 [unknownCompartment3] → Citrate [cytoplasm]
   Genes: SAMN02745208_00597

1242. 3-Isopropylmalate:NAD+ oxidoreductase (reversible) (R0415_REV)
   2-isopropyl-3-oxosuccinate [cytoplasm] + H+ [cytoplasm] + NADH [cytoplasm] + 0.103346 prot-A0A8B4BTW7 [unknownCompartment3] → 3-Isopropylmalate [cytoplasm] + NAD [cytoplasm]
   Genes: SAMN02745208_00705

1243. 3-isopropylmalate dehydrogenase (decarboxylating);beta-isopropylmalate dehydrogenase (R0775)
   3-Isopropylmalate [cytoplasm] + NAD [cytoplasm] + 0.394931 prot-A0A8B4BTW7 [unknownCompartment3] → 4MOP [cytoplasm] + CO2 [cytoplasm] + H+ [cytoplasm] + NADH [cytoplasm]
   Genes: SAMN02745208_00705

1244. (2S)-2-isopropylmalate hydro-lyase (2-isopropylmaleate-forming);AT2G43090.1 (R0776)
   3-Isopropylmalate [cytoplasm] + 0.108232 prot-A0A8B4BRP3 [unknownCompartment3] + 0.248703 prot-A0A8B4BUI1 [unknownCompartment3] → 2-Isopropylmalate [cytoplasm]
   Genes: SAMN02745208_00703 and SAMN02745208_00704